AGORA2 Helicobacter pylori GAM250T: Valine, leucine, and isoleucine metabolism
Organism: Helicobacter pylori GAM250T
13 reactions and 7 genes.
Reactions are grouped by the subsystem they have in other AGORA2 strains.

1. (S)-2-Aceto-2-hydroxybutanoate isomerase, EC 1.1.1.86, 5.4.99.3
   (S)-2-Aceto-2-hydroxybutanoate <-> (R)-3-Hydroxy-3-methyl-2-oxopentanoate  (cytoplasm)
   Genes: WP_001949948.1 or HMPREF1412_RS05510 or HMPREF1412_RS05510 or WP_001949948.1

2. (R)-2,3-Dihydroxy-3-methylpentanoate:NADP+ oxidoreductase, EC 1.1.1.86
   (R)-2,3-Dihydroxy-3-methylpentanoate + NADP+ <-> (R)-3-Hydroxy-3-methyl-2-oxopentanoate + H+ + NADPH  (cytoplasm)
   Genes: HMPREF1412_RS05510 or WP_001949948.1 or WP_001949948.1 or HMPREF1412_RS05510

3. Isoleucine Transaminase, EC 2.6.1.42
   2-Oxoglutarate + L-isoleucine <-> 3-methyl-2-oxopentanoate + L-glutamate  (cytoplasm)
   Genes: 1159040.3.944_18.peg

4. 2-oxoisovalerate dehydrogenase (acylating; 3-methyl-2-oxopentanoate), EC 1.2.1.25
   3-methyl-2-oxopentanoate + CoA + NAD+ -> 2-methylbutanoyl-CoA(4-) + CO2 + NADH  (cytoplasm)

5. Leucine Transaminase, EC 2.6.1.42, 2.6.1.6, 2.6.1.67
   2-Oxoglutarate + L-leucine <-> 4-methyl-2-oxopentanoate + L-glutamate  (cytoplasm)
   Genes: 1159040.3.944_18.peg

6. 2-oxoisovalerate dehydrogenase (acylating; 4-methyl-2-oxopentaoate), EC 1.2.1.25
   4-methyl-2-oxopentanoate + CoA + NAD+ <-> CO2 + Isovaleryl-CoA + NADH  (cytoplasm)

7. Valine Transaminase, EC 2.6.1.42, 2.6.1.6
   2-Oxoglutarate + L-valine <-> 3-methyl-2-oxobutanoate + L-glutamate  (cytoplasm)
   Genes: 1159040.3.944_18.peg

8. ketol-acid reductoisomerase (2,3-dihydroxy-3-methylbutanoate), EC 1.1.1.86
   (R)-2,3-Dihydroxy-3-methylbutanoate + NADP+ <-> (S)-2-Acetolactate + H+ + NADPH  (cytoplasm)
   Genes: 1159040.3.432.peg

9. (S)-2-Acetolactate isomerase, EC 5.4.99.3, 1.1.1.86
   (S)-2-Acetolactate <-> 2-Oxo-3-hydroxyisovalerate  (cytoplasm)
   Genes: 1159040.3.432.peg

10. ketol-acid reductoisomerase (2,3-dihydroxy-3-methylbutanoate), EC 1.1.1.86
   (R)-2,3-Dihydroxy-3-methylbutanoate + NADP+ <-> 2-Oxo-3-hydroxyisovalerate + H+ + NADPH  (cytoplasm)
   Genes: 1159040.3.432.peg

11. ketol-acid reductoisomerase (2-Acetolactate), EC 1.1.1.86
   (S)-2-Aceto-2-hydroxybutanoate + H+ + NADPH <-> (R)-2,3-Dihydroxy-3-methylpentanoate + NADP+  (cytoplasm)
   Genes: 1159040.3.432.peg

12. 2-Methylacetyl-CoA thiolase, EC 2.3.1.16
   2-methylacetoacetyl-CoA(4-) + CoA -> Acetyl-CoA + Propanoyl-CoA  (cytoplasm)
   Genes: HMPREF1412_RS06995

13. 3-oxoacid CoA-transferase (Succinyl-CoA: acetoacetate), EC 2.8.3.5
   Acetoacetate + Succinyl-CoA <-> Acetoacetyl-CoA + Succinate  (cytoplasm)
   Genes: HMPREF1412_RS07005 or HMPREF1412_RS07000

Genes: HMPREF1412_RS05510, WP_001949948.1, 1159040.3.432.peg, 1159040.3.944_18.peg, HMPREF1412_RS06995, HMPREF1412_RS07005, HMPREF1412_RS07000